# Chlorocyclohexane and chlorobenzene degradation - Saccharolobus islandicus L.S.2.15
KEGG pathway sis00361
Organism: Saccharolobus islandicus L.S.2.15 (Prokaryotes > Archaea > Thermoproteota > Saccharolobus)
Genes are placed on KEGG's reference pathway by orthology. The organism may not use every step.
Class: Metabolism > Xenobiotics biodegradation and metabolism

## Reactions
* 2-Chloromaleylacetate => 2-Maleylacetate. 2-Chloromaleylacetate + NADH <=> 2-Maleylacetate + NAD+ + Cl- (R05355, EC 1.3.1.32). Catalysed by maleylacetate reductase: LS215_0311.
* 2,5-Dichloro-carboxymethylenebut-2-en-4-olide => 2,5-Dichloro-4-oxohex-2-enedioate. 2,5-Dichloro-carboxymethylenebut-2-en-4-olide + H2O <=> 2,5-Dichloro-4-oxohex-2-enedioate (R06835, EC 3.1.1.45). Catalysed by carboxymethylenebutenolidase: LS215_0450.
* 2,5-Dichloro-4-oxohex-2-enedioate => 2-Chloro-3-oxoadipate. 2,5-Dichloro-4-oxohex-2-enedioate + 2 NADH + 2 H+ <=> 2-Chloro-3-oxoadipate + Hydrochloric acid + 2 NAD+ (R06848, EC 1.3.1.32). Catalysed by maleylacetate reductase: LS215_0311.
* Chloroacetic acid => Glycolate. Chloroacetic acid + H2O <=> Glycolate + Hydrochloric acid (R05287, EC 3.8.1.2). Catalysed by 2-haloacid dehalogenase: LS215_1169.
* cis-2-Chloro-4-carboxymethylenebut-2-en-1,4-olide => 2-Chloromaleylacetate. cis-2-Chloro-4-carboxymethylenebut-2-en-1,4-olide + H2O <=> 2-Chloromaleylacetate (R05511, EC 3.1.1.45). Catalysed by carboxymethylenebutenolidase: LS215_0450.
* trans-4-Carboxymethylenebut-2-en-4-olide => 2-Maleylacetate. trans-4-Carboxymethylenebut-2-en-4-olide + H2O <=> 2-Maleylacetate (R06838, EC 3.1.1.45). Catalysed by carboxymethylenebutenolidase: LS215_0450.
* cis-4-Carboxymethylenebut-2-en-4-olide => 2-Maleylacetate. cis-4-Carboxymethylenebut-2-en-4-olide + H2O <=> 2-Maleylacetate (R03893, EC 3.1.1.45). Catalysed by carboxymethylenebutenolidase: LS215_0450.
* Protoanemonin => cis-Acetylacrylate. Protoanemonin + H2O <=> cis-Acetylacrylate (R05510, EC 3.1.1.45). Catalysed by carboxymethylenebutenolidase: LS215_0450.
* 2,3,5-Trichlorodienelactone => 2,3,5-Trichloromaleylacetate. 2,3,5-Trichlorodienelactone + H2O <=> 2,3,5-Trichloromaleylacetate (R09136, EC 3.1.1.45). Catalysed by carboxymethylenebutenolidase: LS215_0450.
* 2,3,5-Trichloromaleylacetate => 2,4-Dichloro-3-oxoadipate. 2,3,5-Trichloromaleylacetate + 2 NADH + 2 H+ <=> 2,4-Dichloro-3-oxoadipate + 2 NAD+ + Hydrochloric acid (R09137, EC 1.3.1.32). Catalysed by maleylacetate reductase: LS215_0311.
* 2,3,5-Trichloromaleylacetate => 2,4-Dichloro-3-oxoadipate. 2,3,5-Trichloromaleylacetate + 2 NADPH + 2 H+ <=> 2,4-Dichloro-3-oxoadipate + 2 NADP+ + Hydrochloric acid (R09138, EC 1.3.1.32). Catalysed by maleylacetate reductase: LS215_0311.
